Organism: Saccharomyces cerevisiae
Category: Metabolic

Summary
The biosynthesis of cardiolipin (CL) begins in the endoplasmic reticulum. Glycerone phosphate interacts with an NADPH resulting in the release of NADP and glycerol 3-phosphate. Glycerol 3-phosphate reacts with glycerol-3-phosphate O-acyltransferase resulting in the release of 1-acyl-sn-glycerol 3-phosphate (lysophosphatidic acid or LysoPA). The resulting compound reacts with an acyl-CoA via lysophosphatidate acyltransferase, resulting in the release of a phosphatidic acid (PA or 1,2-diacyl-sn-glycerol 3-phosphate). Phosphatidic acid is transported to the mitochondrial outer membrane. Once in, it gets transported into the mitochondrial inner membrane. The phosphatidic acid reacts with cytidine triphosphate through a phosphatidate cytidyltransferase resulting in the release of a CDP-diacylglycerol (CDP-DG). The resulting compound reacts with a glycerol 3-phosphate through a CDP-diacylglycerol-glycerol-3-phosphate 3-phosphatidyltransferase resulting in the release of cytidine monophosphate and phosphatidylglycerophosphate (PGP). PGP reacts with phosphatidylglycerophosphatase GEP4 resulting in the release of phosphatidylglycerol (PG). PG reacts with a CDP-DG through a cardiolipin synthase resulting in the release of CL and cytidine monophosphate. Cardiolipin remodelling begins with the removal of an acyl chain to form 1-monolysocardiolipin (1-MLCL) via the lipase Cld1p. This is followed by the enzyme Taz1p transferring an acyl chain from a phospholipid (e.g. phosphatidylcholine) to reform cardiolipin.

Reactions
1. Hydrogen Ion + Glycerone phosphate + NADPH => NADP + Glycerol 3-phosphate
2. (2E)-Hexadecenoyl-CoA + Glycerol 3-phosphate => Coenzyme A + 1-palmitoylglycerol 3-phosphate; catalysed by Glycerol-3-phosphate O-acyltransferase (GPT2, SCT1)
3. Palmityl-CoA + 1-palmitoylglycerol 3-phosphate => Coenzyme A + PA(14:1(11Z)/15:1(11Z)); catalysed by oleoyl-CoA: lysophosphatidate acyltransferase (LOA1, ALE1, TGL4, SLC1, TGL5)
4. Transport: PA(14:1(11Z)/15:1(11Z)) [Mitochondrial Outer Membrane] => PA(14:1(11Z)/15:1(11Z)) [Inner Membrane]; transporter: Ups1/Mdm35p heterodimer (UPS1, MDM35)
5. Transport: PA(14:1(11Z)/15:1(11Z)) [Endoplasmic Reticulum] => PA(14:1(11Z)/15:1(11Z)) [Mitochondrial Outer Membrane]; transporter: ERMES COMPLEX (MMM1, MDM12, MDM10, MDM34)
6. PA(14:1(11Z)/15:1(11Z)) + Cytidine triphosphate + Hydrogen Ion => CDP-DG(14:1(11Z)/15:1(11Z)) + Pyrophosphate; catalysed by Phosphatidate cytidylyltransferase (CDS1, TAM41); EC 2.7.7.41
7. CDP-DG(14:1(11Z)/15:1(11Z)) + Glycerol 3-phosphate => Cytidine monophosphate + PGP(16:0/16:0) + Hydrogen Ion; catalysed by CDP-diacylglycerol--glycerol-3-phosphate 3-phosphatidyltransferase (PGS1); EC 2.7.8.5
8. Water + PGP(16:0/16:0) => PG(16:0/16:0) + Phosphate; catalysed by Phosphatidylglycerophosphatase GEP4, mitochondrial (GEP4); EC 3.1.3.27
9. PG(16:0/16:0) + CDP-DG(16:1(9Z)/27:0) => Cytidine monophosphate + Hydrogen Ion + CL(14:1(11Z)/15:1(11Z)/16:1(9Z)/27:0); catalysed by Cardiolipin synthase (CMP-forming) (CRD1); EC 2.7.8.41
10. CL(14:1(11Z)/15:1(11Z)/16:1(9Z)/27:0) => CL(14:1(11Z)/15:1(11Z)/16:1(9Z)/27:0) (the change is not specified)
11. CL(14:1(11Z)/15:1(11Z)/16:1(9Z)/27:0) => 1-MLCL(0:0/16:0/16:0/16:0); catalysed by lipase Cldp1 (CENPK1137D_3078)
12. 1-MLCL(0:0/16:0/16:0/16:0) => 2-MLCL(16:0/16:0/16:0/0:0)
13. 2-MLCL(16:0/16:0/16:0/0:0) => 2-MLCL(16:0/16:0/16:0/0:0) (the change is not specified)
14. 2-MLCL(16:0/16:0/16:0/0:0) => CL(14:1(11Z)/15:1(11Z)/16:1(9Z)/27:0); catalysed by transacylase Taz1p (CENPK1137D_1833)

Proteins
Glycerol-3-phosphate O-acyltransferase 2 (GPT2, P36148); Glycerol-3-phosphate O-acyltransferase 1 (SCT1, P32784); acyl-CoA:lyso-phospholipid acyltransferase (ALE1, Q08548); Probable 1-acyl-sn-glycerol-3-phosphate acyltransferase (SLC1, P33333); Lipase 4 (TGL4, P36165); Lysophosphatidic acid:oleoyl-CoA acyltransferase 1 (LOA1, Q06508); Lipase 5 (TGL5, Q12043); CDP-diacylglycerol--glycerol-3-phosphate 3-phosphatidyltransferase (PGS1, P25578); Phosphatidate cytidylyltransferase, mitochondrial (TAM41, P53230); Phosphatidylglycerophosphatase GEP4, mitochondrial (GEP4, P38812); Protein UPS1, mitochondrial (UPS1, Q05776); Mitochondrial distribution and morphology protein 34 (MDM34, P53083); Phosphatidate cytidylyltransferase (CDS1, P38221); Mitochondrial distribution and morphology protein 35 (MDM35, O60200); Maintenance of mitochondrial morphology protein 1 (MMM1, P41800); Mitochondrial distribution and morphology protein 10 (MDM10, P18409); Mitochondrial distribution and morphology protein 12 (MDM12, Q92328); Cardiolipin synthase (CMP-forming) (CRD1, Q07560); lipase Cldp1 (CENPK1137D_3078, N1P9W4); transacylase Taz1p (CENPK1137D_1833, N1NWI7)

Metabolites
(2E)-Hexadecenoyl-CoA; 1-MLCL(0:0/16:0/16:0/16:0); 1-palmitoylglycerol 3-phosphate; 2-MLCL(16:0/16:0/16:0/0:0); CDP-DG(14:1(11Z)/15:1(11Z)); CDP-DG(16:1(9Z)/27:0); CL(14:1(11Z)/15:1(11Z)/16:1(9Z)/27:0); Coenzyme A; Cytidine monophosphate; Cytidine triphosphate; Glycerol 3-phosphate; Glycerone phosphate; Hydrogen Ion; NADP; NADPH; PA(14:1(11Z)/15:1(11Z)); PG(16:0/16:0); PGP(16:0/16:0); Palmityl-CoA; Phosphate; Pyrophosphate; Water

Pathway: Cardiolipin Biosynthesis CL(14:1(11Z)/15:1(11Z)/16:1(9Z)/27:0) (SMP0008998, PW009856)